Gut microbiome atlas model msp_1046: Xylene degradation
Organism: Clostridium tertium (metagenomic species pangenome msp_1046)
4 reactions.
The model file names no subsystems; reactions are grouped by the subsystem or pathway that their identifiers have in BiGG, VMH, KEGG or MetaCyc, so a group may be only a fragment of its pathway.

1. benzoate 1,2-dioxygenase (rxn03602), EC 1.14.12.-, 1.14.12.10
   NADH + O2 + H+ + Toluate -> NAD + 4-Methylcyclohexa-3,5-diene-1,2-cis-diol-1-carboxylic acid  (cytosol)

2. rxn03603, EC 1.14.12.-
   NADPH + O2 + H+ + Toluate -> NADP + 4-Methylcyclohexa-3,5-diene-1,2-cis-diol-1-carboxylic acid  (cytosol)

3. rxn03728, EC 1.14.12.-
   NADH + O2 + H+ + o-Toluate -> NAD + 1,2-Dihydroxy-6-methylcyclohexa-3,5-dienecarboxylate  (cytosol)

4. benzoate 1,2-dioxygenase (rxn03936), EC 1.14.12.-, 1.14.12.10
   NADH + O2 + H+ + m-toluate -> NAD + 1,2-Dihydroxy-3-methylcyclohexa-3,5-dienecarboxylate  (cytosol)